A KEGG organism pathway
Organism: Shigella flexneri 301 (serotype 2a) (Prokaryotes > Bacteria > Enterobacteria > Shigella)
Genes are placed on KEGG's reference pathway by orthology. The organism may not use every step.

## Reactions
  L-Tyrosine <=> 3-(4-Hydroxyphenyl)pyruvate. L-Tyrosine + 2-Oxoglutarate <=> 3-(4-Hydroxyphenyl)pyruvate + L-Glutamate (R00734, EC 2.6.1.1, 2.6.1.57, 2.6.1.9). Catalysed by aspartate aminotransferase: aspC (SF0925); histidinol-phosphate aminotransferase: hisC (SF2083); aromatic-amino-acid transaminase: tyrB (SF4151).
  Prephenate => 3-(4-Hydroxyphenyl)pyruvate. Prephenate + NAD+ <=> 3-(4-Hydroxyphenyl)pyruvate + CO2 + NADH + H+ (R01728, EC 1.3.1.12). Catalysed by chorismate mutase / prephenate dehydrogenase: tyrA (SF2660).

The pathway described above: Novobiocin biosynthesis - Shigella flexneri 301 (serotype 2a)
KEGG pathway sfl00401
Class: Metabolism > Biosynthesis of other secondary metabolites
